One subsystem of Generated by homology with MetaCyc database (JunGeng/Microbiota-D3), a genome-scale metabolic model of an organism or community that the file does not name: 3 reactions and 3 genes.

1. decanoate oxidase, EC 1.3.3.6
   Decanoyl-ACP + oxygen => hydrogen peroxide + O-(S-2E-decenoylpantetheine-4'-phosphoryl)-L-serine residue  (system)
   Genes: WP_008118743.1

2. trans-2-decenoyl-ACP isomerase;(2E)-dec-2-enoyl-[acp] isomerase;trans-2-decenoyl-[acyl-carrier-protein] isomerase;trans-2-decenoyl-[acyl-carrier protein] isomerase, EC 5.3.3.14
   O-(S-2E-decenoylpantetheine-4'-phosphoryl)-L-serine residue <=> Cis-delta-3-decenoyl-ACPs  (system)
   Genes: WP_008118743.1 or WP_008119699.1
   Rhea 23571; KEGG R07639

3. 3-oxo-cis-Delta5-dodecenoyl-[acp] reductase, EC 1.1.1.100
   NADPH + H+ + O-[S-3-oxo-(5Z-dodecenoylpantetheine)-4'-phosphoryl]-L-serine residue => NADP+ + O-[S-(3R)-hydroxy-(5Z)-dodecenoylpantetheine-4'-phosphoryl]-L-serine residue  (system)
   Genes: WP_008119703.1

Subsystem: (5Z)-dodecenoate biosynthesis II